Clostridium butyricum E4 str. BoNT E BL5262 (cgj-tang/MAMBO_MCMC_run): Cysteine Metabolism
Organism: Clostridium butyricum E4 str. BoNT E BL5262
5 reactions and 9 genes.
The model file names no subsystems; reactions are grouped by the subsystem or pathway that their identifiers have in BiGG, VMH, KEGG or MetaCyc, so a group may be only a fragment of its pathway.

1. alanyl aminopeptidase (cys-gly) (AMPTASECG), EC 3.4.11.1
   L-cysteinylglycine + H2O -> L-cysteine + Glycine  (cytosol)
   Genes: g.2662.peg.348 or g.2662.peg.338 or g.2662.peg.1106 or g.2662.peg.353

2. Cysteine Desulfhydrase (CYSDS), EC 4.4.1.1
   L-cysteine + H2O -> Hydrogen sulfide + Ammonium + pyruvate  (cytosol)
   Genes: g.2662.peg.1636

3. cysteine synthase (CYSS), EC 2.5.1.47
   O-Acetyl-L-serine + Hydrogen sulfide -> acetate + L-cysteine + H+  (cytosol)
   Genes: g.2662.peg.171 or g.2662.peg.1195

4. 3',5'-bisphosphate nucleotidase (BPNT), EC 3.1.3.7
   H2O + adenosine 3',5'-bismonophosphate(4-) -> AMP + phosphate  (cytosol)

5. Sulfate adenyltransferase (SADT2), EC 2.7.7.4
   ATP + GTP + H2O + sulfate -> 5'-adenylyl sulfate(2-) + GDP + phosphate + Diphosphate  (cytosol)
   Genes: g.2662.peg.2875 and g.2662.peg.2729